lane122s000604_bin.2.o (franciscozorrilla/soil_auxo): Valine, leucine and isoleucine degradation
Organism: an organism or community that the file does not name
8 reactions and 10 genes.
The model file names no subsystems; reactions are grouped by the subsystem or pathway that their identifiers have in BiGG, VMH, KEGG or MetaCyc, so a group may be only a fragment of its pathway.

reaction | equation | compartment | EC | gene rule | PMID
ECOAH9ir: 2 Methylprop 2 enoyl CoA  2 Methylbut 2 enoyl CoA | Trans-2-Methylbut-2-enoyl-CoA + H2O -> (S)-3-Hydroxy-2-methylbutyryl-CoA | cytosol | 4.2.1.17 | k141_36224_flag_1_multi_1_0000_len_2124_2 | -
HACD9: 3 hydroxyacyl CoA dehydrogenase  2 Methylacetoacetyl CoA | (S)-3-Hydroxy-2-methylbutyryl-CoA + NAD+ <-> 2-Methyl-3-acetoacetyl-CoA + H+ + NADH | cytosol | 1.1.1.178, 1.1.1.35 | - | -
MACCOAT: 2-Methylacetyl-CoA thiolase | 2-Methyl-3-acetoacetyl-CoA + CoA -> Acetyl-CoA + Propanoyl-CoA | cytosol | 2.3.1.16, 2.3.1.9 | - | -
MCCC: Methylcrotonoyl-CoA carboxylase | 3-Methylbut-2-enoyl-CoA + ATP + Bicarbonate -> 3-Methylglutaconyl-CoA + ADP + H+ + Phosphate | cytosol | 6.4.1.4 | k141_328385_flag_1_multi_2_0993_len_3242_3 and k141_552561_flag_0_multi_2_2905_len_4152_1 | -
MGCH: Methylglutaconyl-CoA hydratase | 3-Methylglutaconyl-CoA + H2O <-> Hydroxymethylglutaryl CoA | cytosol | 4.2.1.18 | k141_395022_flag_1_multi_2_0000_len_2322_1 | -
OIVD1r: 2-oxoisovalerate dehydrogenase (acylating; 4-methyl-2-oxopentaoate) | 4-Methyl-2-oxopentanoate + CoA + NAD+ <-> CO2 + Isovaleryl-CoA + NADH | cytosol | 1.2.1.25 | (k141_218847_flag_1_multi_1_0000_len_2743_1 and k141_218847_flag_1_multi_1_0000_len_2743_2 and k141_279176_flag_1_multi_2_0000_len_2343_2) or (k141_508749_flag_0_multi_1_9901_len_2560_1 and k141_508749_flag_0_multi_1_9901_len_2560_2 and k141_512814_flag_1_multi_1_0000_len_1927_1) | -
OIVD2: 2-oxoisovalerate dehydrogenase (acylating; 3-methyl-2-oxobutanoate) | 3-Methyl-2-oxobutanoate + CoA + NAD+ -> CO2 + Isobutyryl-CoA + NADH | cytosol | 1.2.1.25 | (k141_218847_flag_1_multi_1_0000_len_2743_1 and k141_218847_flag_1_multi_1_0000_len_2743_2 and k141_279176_flag_1_multi_2_0000_len_2343_2) or (k141_508749_flag_0_multi_1_9901_len_2560_1 and k141_508749_flag_0_multi_1_9901_len_2560_2 and k141_512814_flag_1_multi_1_0000_len_1927_1) | -
OIVD3: 2-oxoisovalerate dehydrogenase (acylating; 3-methyl-2-oxopentanoate) | (S)-3-Methyl-2-oxopentanoate + CoA + NAD+ -> 2-Methylbutanoyl-CoA + CO2 + NADH | cytosol | 1.2.1.25 | (k141_218847_flag_1_multi_1_0000_len_2743_1 and k141_218847_flag_1_multi_1_0000_len_2743_2 and k141_279176_flag_1_multi_2_0000_len_2343_2) or (k141_508749_flag_0_multi_1_9901_len_2560_1 and k141_508749_flag_0_multi_1_9901_len_2560_2 and k141_512814_flag_1_multi_1_0000_len_1927_1) | -